Reactions with no subsystem in an organism or community that the file does not name
Subsystem of 5C01 (sirno/niche_expansion_data), a genome-scale metabolic model of an organism or community that the file does not name. It holds 20 reactions and 19 genes.

reaction | equation | compartment | EC | gene rule | PMID
ALCD3: Alcohol dehydrogenase (propanol) | NAD+ + 1-Propanol <=> H+ + NADH + Propanal | cytosol | 1.1.1.202 | SEED_fig_1060_9_peg_2771 | -
ASR2: Arsenate reductase (thioredoxin) | Arsenate + Reduced thioredoxin => Arsenite + H2O + Oxidized thioredoxin | cytosol | 1.20.4.4 | SEED_fig_1060_9_peg_4672 | -
CMLDC: 4 carboxymuconolactone decarboxylase | 4-Carboxymuconolactone => CO2 + H+ + 5-Oxo-4,5-dihydrofuran-2-acetate | cytosol | 4.1.1.44 | SEED_fig_1060_9_peg_3586 | -
ECHH_0: ECHH 0 | H2 + 2 Ferredoxin (oxidized) 2[4Fe-4S] <=> 2 H+ + 2 Ferredoxin (reduced) 2[4Fe-4S] | cytosol | - | - | -
ECOAH5_2: 3 hydroxyacyl CoA dehydratase  3 hydroxydodecanoyl CoA | (S)-3-Hydroxydodecanoyl-CoA <=> H2O + Trans Dodec 2 enoyl CoA | cytosol | - | SEED_fig_1060_9_peg_3858 or SEED_fig_1060_9_peg_4615 | -
FLDR: Flavodoxin reductase (NADPH) | H+ + NADPH + Flavodoxin (oxidized) - obsolete => NADP+ + Flavodoxin (reduced) - obsolete | cytosol | 1.19.1.1, 1.19.1. | SEED_fig_1060_9_peg_2298 or SEED_fig_1060_9_peg_2558 or SEED_fig_1060_9_peg_2800 or SEED_fig_1060_9_peg_3698 | -
HACD1_2: 3 hydroxyacyl CoA dehydrogenase  acetoacetyl CoA | Acetoacetyl-CoA + H+ + NADH <=> NAD+ + S 3 Hydroxybutyryl CoA | cytosol | - | SEED_fig_1060_9_peg_2586 or SEED_fig_1060_9_peg_466 | -
ECOAH1_2: 3 hydroxyacyl CoA dehydratase  3 hydroxybutanoyl CoA | S 3 Hydroxybutyryl CoA <=> Crotonoyl-CoA + H2O | cytosol | - | SEED_fig_1060_9_peg_3858 or SEED_fig_1060_9_peg_4615 | -
HOPNTAL3 | 4-Hydroxy-2-oxopentanoate => Acetaldehyde + Pyruvate | cytosol | 4.1.3.39 | - | -
ICH: IMP cyclohydrolase | 5-Formamido-1-(5-phospho-D-ribosyl)imidazole-4-carboxamide => H2O + IMP | cytosol | 3.5.4.10 | SEED_fig_1060_9_peg_4392 | -
KAT2: 3-ketoacyl-CoA thiolase | 3-Oxohexanoyl-CoA + CoA => Acetyl-CoA + Butanoyl-CoA | cytosol | 2.3.1.9 | SEED_fig_1060_9_peg_4346 | -
HMGCOASi: Hydroxymethylglutaryl CoA synthase (ir) | Acetoacetyl-CoA + Acetyl-CoA + H2O => CoA + H+ + Hydroxymethylglutaryl CoA C27H39N7O20P3S | cytosol | 2.3.3.10 | - | -
NOX: NADH oxidase | H+ + NADH + O2 => Hydrogen peroxide + NAD+ | cytosol | 1.6.3.3 | SEED_fig_1060_9_peg_1584 and SEED_fig_1060_9_peg_2317 | -
PGK_1: Phosphoglycerate kinase | 3-Phospho-D-glyceroyl phosphate + ADP <=> 3-Phospho-D-glycerate + ATP | cytosol | - | SEED_fig_1060_9_peg_3518 | -
PGM_1: Phosphoglycerate mutase | 3-Phospho-D-glycerate <=> D-Glycerate 2-phosphate | cytosol | 5.4.2.12 | SEED_fig_1060_9_peg_3859 or SEED_fig_1060_9_peg_4157 | -
SCYSSL_1: SCYSSL | 2 Reduced glutathione + S-Sulfo-L-cysteine <=> L-Cysteine + Oxidized glutathione + H+ + Sulfite | cytosol | - | - | -
Growth: Biomass reaction | 0.000215957 10-Formyltetrahydrofolate + 0.497466 L-Alanine + 0.000215957 S-Adenosyl-L-methionine + 0.286451 L-Arginine + 0.233442 L-Asparagine + 0.233442 L-Aspartate + 52.4155 ATP + 0.00504062 Calcium + 0.00504062 Chloride + 0.000557809 CoA + 9.68419e-05 Co2+ + 0.129292 CTP + 0.000686609 Cu2+ + 0.0886878 L-Cysteine + 0.0253397 DATP + 0.0261638 DCTP + 0.0261638 DGTP + 0.0253397 DTTP + 0.000215957 FAD + 0.00650293 Fe2+ + 0.00756142 Fe3+ + 0.254849 L-Glutamine + 0.254849 L-Glutamate + 0.59329 Glycine + 0.208303 GTP + 47.0666 H2O + 0.0917461 L-Histidine + 0.281354 L-Isoleucine + 0.189029 Potassium + 0.436303 L-Leucine + 0.332324 L-Lysine + 0.148832 L-Methionine + 0.00840103 Magnesium + 0.000215957 5,10-Methylenetetrahydrofolate + 0.000669178 Mn2+ + 9.68419e-05 Menaquinol 8 + 0.00177318 NAD+ + 0.000432883 NADP+ + 0.179414 L-Phenylalanine + 0.214074 L-Proline + 0.000215957 Pyridoxal 5'-phosphate + 0.000215957 Riboflavin + 0.208977 L-Serine + 0.004201 Sulfate + 0.000215957 5,6,7,8-Tetrahydrofolate + 0.000215957 Thiamine diphosphate + 0.245675 L-Threonine + 0.0550478 L-Tryptophan + 0.133541 L-Tyrosine + 0.0968419 Undecaprenyl-diphospho-N-acetylmuramoyl-(N-acetylglucosamine)-L-ala-D-glu-meso-2,6-diaminopimeloyl-D-ala-D-ala + 0.139553 UTP + 0.409798 L-Valine + 0.000330231 Zinc => 52.2462 ADP + 52.2462 H+ + 52.242 Phosphate + 0.749462 Diphosphate | cytosol | - | - | -
CYSTGL_1: Cystathionine g lyase | H2O + L Cystathionine => 2-Oxobutanoate + L-Cysteine + Ammonium | cytosol | - | SEED_fig_1060_9_peg_4239 | -
CYSTL_1: Cystathionine b lyase | H2O + L Cystathionine => L-Homocysteine + Ammonium + Pyruvate | cytosol | - | SEED_fig_1060_9_peg_4239 | -
CYSTS_2: Cystathionine b synthase | L-Homocysteine + L-Serine => H2O + L Cystathionine | cytosol | - | - | -

Genes: SEED_fig_1060_9_peg_2771, SEED_fig_1060_9_peg_4672, SEED_fig_1060_9_peg_3586, SEED_fig_1060_9_peg_4239, SEED_fig_1060_9_peg_3858, SEED_fig_1060_9_peg_4615, SEED_fig_1060_9_peg_2298, SEED_fig_1060_9_peg_2558, SEED_fig_1060_9_peg_2800, SEED_fig_1060_9_peg_3698, SEED_fig_1060_9_peg_2586, SEED_fig_1060_9_peg_466, SEED_fig_1060_9_peg_4392, SEED_fig_1060_9_peg_4346, SEED_fig_1060_9_peg_1584, SEED_fig_1060_9_peg_2317, SEED_fig_1060_9_peg_3518, SEED_fig_1060_9_peg_3859, SEED_fig_1060_9_peg_4157